AGORA2 Salmonella enterica subsp enterica serovar Typhimurium str STm10: Pyruvate metabolism
Organism: Salmonella enterica subsp enterica serovar Typhimurium str STm10
34 reactions and 67 genes.

1. S-(2-Hydroxyacyl)glutathione hydrolase
   Water + S-(2-Hydroxyacyl)glutathione <=> 2-Hydroxy carboxylate + Reduced glutathione  (cytosol)
   Genes: WP_000286122.1

2. Lactoylglutathione Lyase, EC 4.4.1.5
   Reduced glutathione + methylglyoxal => (R)-S-lactoylglutathionate(1-)  (cytosol)
   Genes: B578_RS40620 or WP_001237787.1
   Rhea 19072; KEGG R02530; MetaNetX MNXR100355

3. Hydroxyacylglutathione Hydrolase, EC 3.1.2.6
   Water + (R)-S-lactoylglutathionate(1-) => Reduced glutathione + proton + D-lactate  (cytosol)
   Genes: (WP_001052775.1 or B578_RS38890) or WP_000286122.1
   Rhea 25248; KEGG R01736; MetaNetX MNXR100353

4. D-Lactate dehydrogenase irreversible, EC 1.1.2.4, 1.1.2.5
   2 Ferricytochrome c + D-lactate => 2 Ferrocytochrome C + 2 proton + Pyruvate  (cytosol)
   Genes: B578_RS35290 or WP_000095232.1 or B578_RS45695
   MetaNetX MNXR68632

5. 2-aceto-2-hydroxybutanoate synthase, EC 2.2.1.6
   2-Oxobutanoate + proton + Pyruvate => (S)-2-Aceto-2-hydroxybutanoate + Carbon dioxide  (cytosol)
   Genes: WP_000168439.1
   MetaNetX MNXR76182

6. acetylenedicarboxylate carboxy-lyase (pyruvate-forming)
   Acetylenedicarboxylate + Water + proton <=> Carbon dioxide + Pyruvate  (cytosol)
   Genes: WP_001173255.1

7. D-Lactate Dehydrogenase, EC 1.1.1.28
   D-lactate + Nicotinamide adenine dinucleotide <=> proton + Nicotinamide adenine dinucleotide - reduced + Pyruvate  (cytosol)
   Genes: (B578_RS45695 or B578_RS35290 or WP_000095232.1) or (WP_000095232.1 or B578_RS35290 or B578_RS45695)
   Rhea 16372; KEGG R00704; MetaNetX MNXR101037

8. pyruvate formate lyase, EC 2.3.1.54
   Coenzyme A + Pyruvate => Acetyl-CoA + Formate  (cytosol)
   Genes: (B578_RS28640 or B578_RS39390 or B578_RS46600 or B578_RS47425) or (B578_RS39385 or B578_RS47430 or B578_RS46590)
   MetaNetX MNXR4175

9. acetaldehyde dehydrogenase (acetylating), EC 1.2.1.10
   Acetaldehyde + Coenzyme A + Nicotinamide adenine dinucleotide <=> Acetyl-CoA + proton + Nicotinamide adenine dinucleotide - reduced  (cytosol)
   Genes: B578_RS46195 or B578_RS36400
   MetaNetX MNXR353

10. Acetyl-CoA:carbon-dioxide ligase (ADP-forming), EC 6.4.1.2
   Acetyl-CoA + Carboxybiotin-carboxyl-carrier protein => Holocarboxylase (biotin covalent bound to Lys residue of apoC) + Malonyl-CoA  (cytosol)
   Genes: B578_RS32005 and B578_RS50370
   MetaNetX MNXR48676

11. Pyruvate-flavodoxin oxidoreductase (EC 1.2.7.-), EC 1.2.7.1
   Acetyl-CoA + Carbon dioxide + Reduced ferredoxin <=> Coenzyme A + Oxidized ferredoxin + proton + Pyruvate  (cytosol)
   Genes: B578_RS45710
   MetaNetX MNXR84837

12. pyruvate oxidase, EC 1.2.2.2
   Water + Pyruvate + Ubiquinone-8 => Acetate + Carbon dioxide + Ubiquinol-8  (cytosol)
   Genes: B578_RS39115
   MetaNetX MNXR55841

13. acetate kinase, EC 2.7.2.1
   Acetate + ATP <=> Acetyl phosphate + ADP  (cytosol)
   Genes: (B578_RS28645 or B578_RS50220 or WP_000095689.1) or (B578_RS28645 or WP_001001853.1 or WP_000120647.1)
   MetaNetX MNXR390

14. acylphosphatase (2), EC 3.6.1.7
   Acetyl phosphate + Water => Acetate + proton + hydrogenphosphate  (cytosol)
   Genes: B578_RS31660
   MetaNetX MNXR461

15. Pyrophosphate:acetate phosphotransferase
   Acetate + Diphosphate => Acetyl phosphate + hydrogenphosphate  (cytosol)
   Genes: B578_RS33570 or B578_RS37655 or WP_000428751.1 or WP_000855337.1
   MetaNetX MNXR8294

16. phosphotransacetylase, EC 2.3.1.8
   Acetyl-CoA + hydrogenphosphate <=> Acetyl phosphate + Coenzyme A  (cytosol)
   Genes: B578_RS50225 or WP_000086692.1
   MetaNetX MNXR4502

17. pyruvate decarboxylase, EC 4.1.1.1
   proton + Pyruvate => Acetaldehyde + Carbon dioxide  (cytosol)
   Genes: B578_RS50575 or B578_RS50575
   MetaNetX MNXR4550

18. pyruvate oxidase, EC 1.2.3.3
   proton + O2 + hydrogenphosphate + Pyruvate => Acetyl phosphate + Carbon dioxide + Hydrogen peroxide  (cytosol)
   Genes: WP_000815313.1
   MetaNetX MNXR4372

19. D-lactate dehydrogenase, EC 1.1.2.4
   D-lactate + Ubiquinone-8 => Pyruvate + Ubiquinol-8  (cytosol)
   Genes: WP_000095232.1 or B578_RS35290 or B578_RS45695
   MetaNetX MNXR69308

20. L-Citramalyl-CoA hydro-lyase
   (3S)-citramalyl-CoA(5-) <=> Water + itaconyl-CoA(5-)  (cytosol)
   Genes: B578_RS43035

21. aldehyde dehydrogenase (aminoacetaldehyde, nad[c]), EC 1.2.1.3
   Aminoacetaldehyde + Water + Nicotinamide adenine dinucleotide <=> Glycine + 2 proton + Nicotinamide adenine dinucleotide - reduced  (cytosol)
   Genes: WP_000183985.1 or WP_001097680.1 or B578_RS28085 or WP_000153505.1
   MetaNetX MNXR27865

22. (R)-Acetoin racemase
   (R)-Acetoin <=> (S)-Acetoin  (cytosol)
   Genes: B578_RS47260 or B578_RS44695 or WP_000600616.1 or WP_000816284.1

23. 2-Oxogluterate synthase, EC 1.2.4.2, 1.8.1.4, 2.3.1.61
   Carbon dioxide + Nicotinamide adenine dinucleotide - reduced + Succinyl-CoA => 2-Oxoglutarate + Coenzyme A + Nicotinamide adenine dinucleotide  (cytosol)
   Genes: B578_RS38645 or B578_RS38650 or WP_000972957.1
   MetaNetX MNXR595

24. alcohol dehydrogenase (glycerol), EC 1.1.1.1
   D-Glyceraldehyde + proton + Nicotinamide adenine dinucleotide - reduced <=> Glycerol + Nicotinamide adenine dinucleotide  (cytosol)
   Genes: B578_RS33475 or WP_001058724.1 or WP_000864924.1 or B578_RS45315 or WP_000152563.1 or B578_RS46195
   MetaNetX MNXR68334

25. 2-Hydroxyethylenedicarboxylate hydro-lyase
   enol-Oxaloacetate <=> Acetylenedicarboxylate + Water  (cytosol)
   Genes: WP_001173255.1

26. Lactaldehyde Dehydrogenase, EC 1.2.1.22
   Water + (S)-lactaldehyde + Nicotinamide adenine dinucleotide => 2 proton + L-lactate + Nicotinamide adenine dinucleotide - reduced  (cytosol)
   Genes: B578_RS43755 or B578_RS47080
   Rhea 14280; KEGG R01446; MetaNetX MNXR101018

27. S lactate acetaldehyde lyase formate forming
   L-lactate => Acetaldehyde + Formate  (cytosol)
   Genes: B578_RS30325

28. L-Lactate dehydrogenase, irreversible
   2 Ferricytochrome c + L-lactate => 2 Ferrocytochrome C + 2 proton + Pyruvate  (cytosol)
   Genes: B578_RS43685

29. L-Lactate dehydrogenase (ubiquinone), EC 1.1.2.3
   L-lactate + Ubiquinone-8 => Pyruvate + Ubiquinol-8  (cytosol)
   Genes: B578_RS43685
   MetaNetX MNXR55668

30. L-Lactate dehydrogenase (menaquinone), EC 1.1.2.3
   L-lactate + Menaquinone 8 => Menaquinol 8 + Pyruvate  (cytosol)
   Genes: B578_RS43685
   MetaNetX MNXR69304

31. Lactaldehyde reductase (glycolaldehyde)
   glycolaldehyde + proton + Nicotinamide adenine dinucleotide - reduced <=> 1,2-Ethanediol + Nicotinamide adenine dinucleotide  (cytosol)
   Genes: B578_RS48805 or WP_000009249.1 or WP_000013565.1
   MetaNetX MNXR14888

32. Malic Enzyme (NADP), EC 1.1.1.40
   L-malate + Nicotinamide adenine dinucleotide phosphate => Carbon dioxide + Nicotinamide adenine dinucleotide phosphate - reduced + Pyruvate  (cytosol)
   Genes: WP_000344297.1 or B578_RS29550
   Rhea 18256; KEGG R00216; MetaNetX MNXR101443

33. Methylglyoxal Synthase, EC 4.2.3.3
   Dihydroxyacetone phosphate => methylglyoxal + hydrogenphosphate  (cytosol)
   Genes: B578_RS31695 or WP_000424187.1
   Rhea 17940; KEGG R01016; MetaNetX MNXR101551

34. phosphoenolpyruvate carboxylase, EC 4.1.1.31
   Carbon dioxide + Water + Phosphoenolpyruvate => proton + Oxaloacetate + hydrogenphosphate  (cytosol)
   Genes: B578_RS47450 or WP_001005548.1